Path2Models BMID000000142746: Streptomycin biosynthesis
Organism: Pseudomonas aeruginosa DK2
7 reactions and 8 genes.
The model assigns no subsystems; reactions are grouped by the KEGG pathway of their KEGG reaction, so a group may be only a fragment of its pathway. Arrows are two-way because the pipeline did not curate directions.

- H(+) + beta-D-glucose 6-phosphate(2-) + ADP <=> ATP + D-glucopyranose in the intracellular. ATP:D-glucose 6-phosphotransferase (EC 2.7.1.1, 2.7.1.2), encoded by PADK2_08365.
- H2O + 1D-myo-inositol 3-phosphate(2-) <=> myo-inositol + phosphate in the intracellular. 1D-myo-Inositol 3-phosphate phosphohydrolase (EC 3.1.3.25), encoded by PADK2_05235.
- H(+) + dTDP-4-dehydro-6-deoxy-L-mannose(2-) + NADPH <=> NADP(+) + dTDP-6-deoxy-beta-L-mannose in the intracellular. dTDP-6-deoxy-L-talose:NADP+ 4-oxidoreductase (EC 1.1.1.133, 1.1.1.134), encoded by PADK2_03980 or PADK2_27315.
- dTDP-4-dehydro-6-deoxy-L-mannose(2-) <=> dTDP-4-dehydro-6-deoxy-alpha-D-glucose in the intracellular. dTDP-4-dehydro-6-deoxy-D-glucose 3,5-epimerase (EC 5.1.3.13), encoded by PADK2_27325.
- H2O + dTDP-4-dehydro-6-deoxy-alpha-D-glucose <=> dTDP-alpha-D-glucose in the intracellular. dTDPglucose 4,6-hydro-lyase (EC 4.2.1.46), encoded by PADK2_27310.
- H(+) + diphosphate(3-) + dTDP-alpha-D-glucose <=> H(+) + dTTP(3-) + alpha-D-glucose 1-phosphate(2-) in the intracellular. dTTP:alpha-D-glucose-1-phosphate thymidylyltransferase (EC 2.7.7.24, 2.7.7.33), encoded by PADK2_27320.
- beta-D-glucose 6-phosphate(2-) <=> alpha-D-glucose 1-phosphate(2-) in the intracellular. alpha-D-Glucose 1-phosphate 1,6-phosphomutase (EC 5.4.2.2, 5.4.2.5), encoded by PADK2_28345.

Genes: PADK2_08365, PADK2_05235, PADK2_03980, PADK2_27315, PADK2_27325, PADK2_27310, PADK2_27320, PADK2_28345